One subsystem of Alcanivorax-pacificus (paromita98/RECONSTRUCTION-OF-GENOME-SCALE-METABOLIC-MODEL), a genome-scale metabolic model of Isoalcanivorax pacificus: 3 reactions and 2 genes.

reaction | equation | compartment | EC | gene rule | PMID
L-serine ammonia-lyase | L-Serine => NH3 + Pyruvate | cytosol | 4.3.1.19, 4.2.1.16 | - | -
alanine racemase | L-Alanine <=> D-Alanine | cytosol | 5.1.1.10, 5.1.1.1 | NZ_CP004387_1_3515950_3514946 | -
L-threonine ammonia-lyase (2-oxobutanoate-forming) | L-Threonine => NH3 + 2-Oxobutyrate | cytosol | 4.3.1.19, 4.2.1.16 | NZ_CP004387_1_192970_194520 | -

Subsystem: PWY-8443